One subsystem of KBase model GCF_000022565.1, a genome-scale metabolic model of Acidobacterium capsulatum ATCC 51196: 19 reactions and 12 genes.
The model file names no subsystems; reactions are grouped by the subsystem or pathway that their identifiers have in BiGG, VMH, KEGG or MetaCyc, so a group may be only a fragment of its pathway.

reaction | equation | compartment | EC | gene rule | PMID
(2S,3S)-3-hydroxy-2-methylbutanoyl-CoA:NAD+ oxidoreductase | NAD + 2-methyl-3-hydroxy-butyryl-CoA <=> NADH + H+ + 2-Methylacetoacetyl-CoA | cytosol | 1.1.1.178, 1.1.1.35 | ACP_RS05000 | -
acetyl-CoA:propanoyl-CoA 2-C-acetyltransferase | Acetyl-CoA + Propionyl-CoA <=> CoA + 2-Methylacetoacetyl-CoA | cytosol | 2.3.1.16, 2.3.1.9 | ACP_RS10995 and ACP_RS13430 | -
2-methylpropanoyl-CoA:enzyme N6-(dihydrolipoyl)lysine S-(2-methylpropanoyl)transferase | Dihydrolipoamide + Isobutyryl-CoA <=> CoA + S-(2-Methylpropionyl)-dihydrolipoamide | cytosol | 2.3.1.168 | ACP_RS11220 | -
rxn07431 | Lipoamide + 2-Methyl-1-hydroxypropyl-TPP <=> TPP + S-(2-Methylpropionyl)-dihydrolipoamide | cytosol | 1.2.4.4 | ACP_RS14990 | -
rxn07434 | TPP + H+ + 3MOP => CO2 + 2-Methyl-1-hydroxybutyl-TPP | cytosol | 1.2.4.4 | ACP_RS14990 | -
rxn07435 | Lipoamide + 2-Methyl-1-hydroxybutyl-TPP <=> TPP + S-(2-Methylbutanoyl)-dihydrolipoamide-E | cytosol | 1.2.4.4 | ACP_RS14990 | -
rxn07433 | Lipoamide + 3-Methyl-1-hydroxybutyl-TPP <=> TPP + S-(3-Methylbutanoyl)-dihydrolipoamide-E | cytosol | 1.2.4.4 | ACP_RS14990 | -
rxn07430 | TPP + H+ + 3-Methyl-2-oxobutanoate => CO2 + 2-Methyl-1-hydroxypropyl-TPP | cytosol | 1.2.4.4 | ACP_RS14990 | -
rxn07432 | TPP + H+ + 4MOP => CO2 + 3-Methyl-1-hydroxybutyl-TPP | cytosol | 1.2.4.4 | ACP_RS14990 | -
3-methylbutanoyl-CoA:enzyme N6-(dihydrolipoyl)lysine S-(3-methylbutanoyl)transferase | Dihydrolipoamide + Isovaleryl-CoA <=> CoA + S-(3-Methylbutanoyl)-dihydrolipoamide-E | cytosol | 2.3.1.168 | ACP_RS11220 | -
(S)-2-methylbutanoyl-CoA:enzyme N6-(dihydrolipoyl)lysine S-(2-methylbutanoyl)transferase | Dihydrolipoamide + 2-Methylbutyryl-CoA <=> CoA + S-(2-Methylbutanoyl)-dihydrolipoamide-E | cytosol | 2.3.1.168 | ACP_RS11220 | -
L-Isoleucine:2-oxoglutarate aminotransferase | 2-Oxoglutarate + L-Isoleucine <=> L-Glutamate + 3MOP | cytosol | 2.6.1.42 | ACP_RS11750 | -
L-Valine:2-oxoglutarate aminotransferase | 2-Oxoglutarate + L-Valine <=> L-Glutamate + 3-Methyl-2-oxobutanoate | cytosol | 2.6.1.42, 2.6.1.6 | ACP_RS11750 | -
L-Leucine:2-oxoglutarate aminotransferase | 2-Oxoglutarate + L-Leucine <=> L-Glutamate + 4MOP | cytosol | 2.6.1.42, 2.6.1.6, 2.6.1.67 | ACP_RS11750 | -
(S)-3-Hydroxyisobutyryl-CoA hydro-lyase | H2O + Methacrylyl-CoA <=> (S)-3-Hydroxyisobutyryl-CoA | cytosol | 4.2.1.17 | ACP_RS07975 and ACP_RS11100 | -
(2S,3S)-3-Hydroxy-2-methylbutanoyl-CoA hydro-liase | 2-methyl-3-hydroxy-butyryl-CoA <=> H2O + Tiglyl-CoA | cytosol | 4.2.1.17 | (ACP_RS07975 and ACP_RS11100) or ACP_RS05000 | -
Methylmalonyl-CoA epimerase | L-methylmalonyl-CoA <=> D-methylmalonyl-CoA | cytosol | 5.1.99.1 | ACP_RS04875 | -
(R)-Methylmalonyl-CoA CoA-carbonylmutase | L-methylmalonyl-CoA <=> Succinyl-CoA | cytosol | 5.4.99.2 | ACP_RS01595 and ACP_RS09075 | -
3-Methylcrotonoyl-CoA:carbon-dioxide ligase (ADP-forming) | ATP + H2CO3 + Dimethylacryloyl-CoA <=> ADP + Phosphate + H+ + 3-Methylglutaconyl-CoA | cytosol | 6.4.1.4 | ACP_RS07990 | -

Genes: ACP_RS14990, ACP_RS05000, ACP_RS11220, ACP_RS11750, ACP_RS07975, ACP_RS11100, ACP_RS04875, ACP_RS01595, ACP_RS09075, ACP_RS07990, ACP_RS10995, ACP_RS13430

Subsystem: Valine, leucine and isoleucine degradation